Transport reactions in Homo sapiens (part 15 of 23)
Subsystem of ecModel_batch (SysBioChalmers/EnzymeConstrained_humanModels), a genome-scale metabolic model of Homo sapiens. It holds 5260 reactions and 523 genes.

- UTP [extracellular] => UTP [cytosol]. (reversible), no gene assigned.
- UTP => pmet_HMR_7796 in the cytosol. (arm), encoded by NUP160 or NUP133 or NUP37 or NUP50 or NUP188 or NUP93 or NUP88 or NUP98 or NUP107 or NUP155 or NUP43 or NUP153 or NUP85 or NUP214 or NUP210 or NUP42 or NUP54 or NUP58 or NUP210L or RANBP2 or NUP205 or NUP35 or NUP62CL or NUP62 or LENG9.
- pmet_HMR_7796 [cytosol] + 7.0146e-10 prot_Q12769 [extracellular] => UTP [nucleus]. (No1), encoded by NUP160.
- UTP => pmet_HMR_7796_REV in the nucleus. (reversible) (arm), encoded by NUP160 or NUP133 or NUP37 or NUP50 or NUP188 or NUP93 or NUP88 or NUP98 or NUP107 or NUP155 or NUP43 or NUP153 or NUP85 or NUP214 or NUP210 or NUP42 or NUP54 or NUP58 or NUP210L or RANBP2 or NUP205 or NUP35 or NUP62CL or NUP62 or LENG9.
- 7.0146e-10 prot_Q12769 [extracellular] + pmet_HMR_7796_REV [nucleus] => UTP [cytosol]. (reversible) (No1), encoded by NUP160.
- 7.0146e-10 prot_Q8WUM0 [extracellular] + pmet_HMR_7796_REV [nucleus] => UTP [cytosol]. (reversible) (No2), encoded by NUP133.
- 7.0146e-10 prot_Q8NFH4 [extracellular] + pmet_HMR_7796_REV [nucleus] => UTP [cytosol]. (reversible) (No3), encoded by NUP37.
- 7.0146e-10 prot_Q9UKX7 [extracellular] + pmet_HMR_7796_REV [nucleus] => UTP [cytosol]. (reversible) (No4), encoded by NUP50.
- 7.0146e-10 prot_Q5SRE5 [extracellular] + pmet_HMR_7796_REV [nucleus] => UTP [cytosol]. (reversible) (No5), encoded by NUP188.
- 7.0146e-10 prot_Q8N1F7 [extracellular] + pmet_HMR_7796_REV [nucleus] => UTP [cytosol]. (reversible) (No6), encoded by NUP93.
- 7.0146e-10 prot_Q99567 [extracellular] + pmet_HMR_7796_REV [nucleus] => UTP [cytosol]. (reversible) (No7), encoded by NUP88.
- 7.0146e-10 prot_P52948 [extracellular] + pmet_HMR_7796_REV [nucleus] => UTP [cytosol]. (reversible) (No8), encoded by NUP98.
- 7.0146e-10 prot_P57740 [extracellular] + pmet_HMR_7796_REV [nucleus] => UTP [cytosol]. (reversible) (No9), encoded by NUP107.
- 7.0146e-10 prot_O75694 [extracellular] + pmet_HMR_7796_REV [nucleus] => UTP [cytosol]. (reversible) (No10), encoded by NUP155.
- 7.0146e-10 prot_Q8NFH3 [extracellular] + pmet_HMR_7796_REV [nucleus] => UTP [cytosol]. (reversible) (No11), encoded by NUP43.
- 7.0146e-10 prot_P49790 [extracellular] + pmet_HMR_7796_REV [nucleus] => UTP [cytosol]. (reversible) (No12), encoded by NUP153.
- 7.0146e-10 prot_Q9BW27 [extracellular] + pmet_HMR_7796_REV [nucleus] => UTP [cytosol]. (reversible) (No13), encoded by NUP85.
- 7.0146e-10 prot_P35658 [extracellular] + pmet_HMR_7796_REV [nucleus] => UTP [cytosol]. (reversible) (No14), encoded by NUP214.
- 7.0146e-10 prot_Q8TEM1 [extracellular] + pmet_HMR_7796_REV [nucleus] => UTP [cytosol]. (reversible) (No15), encoded by NUP210.
- 7.0146e-10 prot_O15504 [extracellular] + pmet_HMR_7796_REV [nucleus] => UTP [cytosol]. (reversible) (No16), encoded by NUP42.
- 7.0146e-10 prot_Q7Z3B4 [extracellular] + pmet_HMR_7796_REV [nucleus] => UTP [cytosol]. (reversible) (No17), encoded by NUP54.
- 7.0146e-10 prot_Q9BVL2 [extracellular] + pmet_HMR_7796_REV [nucleus] => UTP [cytosol]. (reversible) (No18), encoded by NUP58.
- 7.0146e-10 prot_Q5VU65 [extracellular] + pmet_HMR_7796_REV [nucleus] => UTP [cytosol]. (reversible) (No19), encoded by NUP210L.
- 1.4245e-05 prot_P49792 [extracellular] + pmet_HMR_7796_REV [nucleus] => UTP [cytosol]. (reversible) (No20), encoded by RANBP2.
- 7.0146e-10 prot_Q92621 [extracellular] + pmet_HMR_7796_REV [nucleus] => UTP [cytosol]. (reversible) (No21), encoded by NUP205.
- 7.0146e-10 prot_Q8NFH5 [extracellular] + pmet_HMR_7796_REV [nucleus] => UTP [cytosol]. (reversible) (No22), encoded by NUP35.
- 7.0146e-10 prot_Q9H1M0 [extracellular] + pmet_HMR_7796_REV [nucleus] => UTP [cytosol]. (reversible) (No23), encoded by NUP62CL.
- 7.0146e-10 prot_P37198 [extracellular] + pmet_HMR_7796_REV [nucleus] => UTP [cytosol]. (reversible) (No24), encoded by NUP62.
- pmet_HMR_7796 [cytosol] + 7.0146e-10 prot_Q8WUM0 [extracellular] => UTP [nucleus]. (No2), encoded by NUP133.
- pmet_HMR_7796 [cytosol] + 7.0146e-10 prot_Q8NFH4 [extracellular] => UTP [nucleus]. (No3), encoded by NUP37.
- pmet_HMR_7796 [cytosol] + 7.0146e-10 prot_Q9UKX7 [extracellular] => UTP [nucleus]. (No4), encoded by NUP50.
- pmet_HMR_7796 [cytosol] + 7.0146e-10 prot_Q5SRE5 [extracellular] => UTP [nucleus]. (No5), encoded by NUP188.
- pmet_HMR_7796 [cytosol] + 7.0146e-10 prot_Q8N1F7 [extracellular] => UTP [nucleus]. (No6), encoded by NUP93.
- pmet_HMR_7796 [cytosol] + 7.0146e-10 prot_Q99567 [extracellular] => UTP [nucleus]. (No7), encoded by NUP88.
- pmet_HMR_7796 [cytosol] + 7.0146e-10 prot_P52948 [extracellular] => UTP [nucleus]. (No8), encoded by NUP98.
- pmet_HMR_7796 [cytosol] + 7.0146e-10 prot_P57740 [extracellular] => UTP [nucleus]. (No9), encoded by NUP107.
- pmet_HMR_7796 [cytosol] + 7.0146e-10 prot_O75694 [extracellular] => UTP [nucleus]. (No10), encoded by NUP155.
- pmet_HMR_7796 [cytosol] + 7.0146e-10 prot_Q8NFH3 [extracellular] => UTP [nucleus]. (No11), encoded by NUP43.
- pmet_HMR_7796 [cytosol] + 7.0146e-10 prot_P49790 [extracellular] => UTP [nucleus]. (No12), encoded by NUP153.
- pmet_HMR_7796 [cytosol] + 7.0146e-10 prot_Q9BW27 [extracellular] => UTP [nucleus]. (No13), encoded by NUP85.
- pmet_HMR_7796 [cytosol] + 7.0146e-10 prot_P35658 [extracellular] => UTP [nucleus]. (No14), encoded by NUP214.
- pmet_HMR_7796 [cytosol] + 7.0146e-10 prot_Q8TEM1 [extracellular] => UTP [nucleus]. (No15), encoded by NUP210.
- pmet_HMR_7796 [cytosol] + 7.0146e-10 prot_O15504 [extracellular] => UTP [nucleus]. (No16), encoded by NUP42.
- pmet_HMR_7796 [cytosol] + 7.0146e-10 prot_Q7Z3B4 [extracellular] => UTP [nucleus]. (No17), encoded by NUP54.
- pmet_HMR_7796 [cytosol] + 7.0146e-10 prot_Q9BVL2 [extracellular] => UTP [nucleus]. (No18), encoded by NUP58.
- pmet_HMR_7796 [cytosol] + 7.0146e-10 prot_Q5VU65 [extracellular] => UTP [nucleus]. (No19), encoded by NUP210L.
- pmet_HMR_7796 [cytosol] + 1.4245e-05 prot_P49792 [extracellular] => UTP [nucleus]. (No20), encoded by RANBP2.
- pmet_HMR_7796 [cytosol] + 7.0146e-10 prot_Q92621 [extracellular] => UTP [nucleus]. (No21), encoded by NUP205.
- pmet_HMR_7796 [cytosol] + 7.0146e-10 prot_Q8NFH5 [extracellular] => UTP [nucleus]. (No22), encoded by NUP35.
- pmet_HMR_7796 [cytosol] + 7.0146e-10 prot_Q9H1M0 [extracellular] => UTP [nucleus]. (No23), encoded by NUP62CL.
- pmet_HMR_7796 [cytosol] + 7.0146e-10 prot_P37198 [extracellular] => UTP [nucleus]. (No24), encoded by NUP62.
- urea [cytosol] => urea [extracellular]. HMR_4949, encoded by AQP9 or SLC14A2 or SLC14A1.
- urea [extracellular] => urea [cytosol]. (reversible), encoded by AQP9 or SLC14A2 or SLC14A1.
- H2O [cytosol] + urea [cytosol] => H2O [extracellular] + urea [extracellular]. HMR_8861, encoded by SLC14A2 or SLC14A1.
- H2O [extracellular] + urea [extracellular] => H2O [cytosol] + urea [cytosol]. (reversible), encoded by SLC14A2 or SLC14A1.
- urea [cytosol] => urea [mitochondria]. HMR_4951, encoded by AQP9.
- urea [mitochondria] => urea [cytosol]. (reversible), encoded by AQP9.
- mannose [cytosol] => mannose [extracellular]. HMR_4973, encoded by SLC2A3 or SLC2A1 or SLC2A2.
- mannose [extracellular] + Na+ [extracellular] => mannose [cytosol] + Na+ [cytosol]. HMR_4975, encoded by SLC5A9.
- mannose [extracellular] => mannose [cytosol]. (reversible), encoded by SLC2A3 or SLC2A1 or SLC2A2.
- thymine [cytosol] => thymine [extracellular]. HMR_4980, encoded by SLC29A2.
- thymine [extracellular] => thymine [cytosol]. (reversible), encoded by SLC29A2.
- thymine [cytosol] => thymine [mitochondria]. HMR_4979, no gene assigned.
- Na+ [extracellular] + thymidine [extracellular] => Na+ [cytosol] + thymidine [cytosol]. HMR_4983, encoded by SLC28A1.
- thymidine [cytosol] => thymidine [extracellular]. HMR_5034, encoded by SLC29A1 or SLC29A2.
- 2 Na+ [extracellular] + thymidine [extracellular] => 2 Na+ [cytosol] + thymidine [cytosol]. HMR_6356, encoded by SLC28A3.
- thymidine [cytosol] => thymidine [mitochondria]. HMR_5033, encoded by SLC29A1.
- thymidine [mitochondria] => thymidine [cytosol]. (reversible), encoded by SLC29A1.
- thymidine [cytosol] => thymidine [lysosome]. HMR_7726, encoded by SLC29A3.
- thymidine [lysosome] => thymidine [cytosol]. (reversible), encoded by SLC29A3.
- H+ [cytosol] + thymidine [cytosol] => H+ [extracellular] + thymidine [extracellular]. Thymidine Transport in via Proton Symport Reversible (reversible), encoded by SLC28A3.
- H+ [extracellular] + thymidine [extracellular] => H+ [cytosol] + thymidine [cytosol]. Thymidine Transport in via Proton Symport Reversible, encoded by SLC28A3.
- thymidine [extracellular] => thymidine [cytosol]. (reversible), encoded by SLC29A1 or SLC29A2.
- guanine [cytosol] => guanine [extracellular]. HMR_4985, encoded by SLC29A2.
- guanine [extracellular] => guanine [cytosol]. (reversible), encoded by SLC29A2.
- creatine [cytosol] => creatine [extracellular]. HMR_4992, encoded by SLC6A8.
- creatine [extracellular] + 2 Na+ [extracellular] => creatine [cytosol] + 2 Na+ [cytosol]. HMR_8429, encoded by SLC6A8.
- creatine [extracellular] => creatine [cytosol]. (reversible), encoded by SLC6A8.
- spermidine [cytosol] => spermidine [extracellular]. HMR_4994, encoded by SLC22A1.
- spermidine [extracellular] => spermidine [cytosol]. (reversible), encoded by SLC22A1.
- histamine [cytosol] => histamine [extracellular]. HMR_4999, encoded by SLC22A2 or SLC22A3 or SLC22A1.
- histamine [extracellular] => histamine [cytosol]. (reversible), encoded by SLC22A2 or SLC22A3 or SLC22A1.
- 2 ATP [cytosol] + 2 H2O [cytosol] + 3 histamine [cytosol] => 2 ADP [cytosol] + 3 histamine [extracellular] + 2 Pi [cytosol]. HMR_7633, encoded by SLC18A1 or SLC18A2.
- histamine + SAM + 5.008e-05 prot_P50135 => H+ + SAH + N-methylhistamine in the extracellular. S-Adenosyl-L-Methionine:Histamine N-Tele-Methyltransferase, Extracellular (No1), encoded by HNMT.
- N-methylhistamine [extracellular] => N-methylhistamine [cytosol]. Facilitated Diffusion Through Uniport Oct1 into Extracellular Space (reversible) (EC 3.6.3.44), encoded by SLC22A3.
- N-methylhistamine [cytosol] => N-methylhistamine [extracellular]. Facilitated Diffusion Through Uniport Oct1 into Extracellular Space (EC 3.6.3.44), encoded by SLC22A3.
- ethanol [cytosol] => ethanol [extracellular]. HMR_5000, no gene assigned.
- ethanol [extracellular] => ethanol [cytosol]. (reversible), no gene assigned.
- ethanol [cytosol] => ethanol [peroxisome]. HMR_8756, no gene assigned.
- ethanol [peroxisome] => ethanol [cytosol]. (reversible), no gene assigned.
- cytidine [cytosol] => cytidine [extracellular]. HMR_5003, encoded by SLC29A1 or SLC29A2.
- cytidine [extracellular] + Na+ [extracellular] => cytidine [cytosol] + Na+ [cytosol]. HMR_5038, encoded by SLC28A1.
- cytidine [cytosol] => cytidine [nucleus]. HMR_8447, no gene assigned.
- cytidine [nucleus] => cytidine [cytosol]. (reversible), no gene assigned.
- cytidine [cytosol] => cytidine [lysosome]. HMR_7722, encoded by SLC29A3.
- cytidine [lysosome] => cytidine [cytosol]. (reversible), encoded by SLC29A3.
- cytidine [cytosol] + H+ [cytosol] => cytidine [extracellular] + H+ [extracellular]. Cytidine Transport in via Proton Symport, Reversible (reversible), encoded by SLC28A3.
- cytidine [extracellular] + 2 Na+ [extracellular] => cytidine [cytosol] + 2 Na+ [cytosol]. HMR_6361, encoded by SLC28A3.
- cytidine [extracellular] + H+ [extracellular] => cytidine [cytosol] + H+ [cytosol]. Cytidine Transport in via Proton Symport, Reversible, encoded by SLC28A3.
- cytidine [extracellular] => cytidine [cytosol]. (reversible), encoded by SLC29A1 or SLC29A2.
- deoxyuridine [cytosol] => deoxyuridine [extracellular]. HMR_5008, encoded by SLC29A1 or SLC29A2.
- deoxyuridine [extracellular] + Na+ [extracellular] => deoxyuridine [cytosol] + Na+ [cytosol]. HMR_6352, encoded by SLC28A2 or SLC28A1 or SLC28A3.
- deoxyuridine [extracellular] + 2 Na+ [extracellular] => deoxyuridine [cytosol] + 2 Na+ [cytosol]. HMR 6362, encoded by SLC28A3.
- deoxyuridine [extracellular] => deoxyuridine [cytosol]. (reversible), encoded by SLC29A1 or SLC29A2.
- pyridoxamine [cytosol] => pyridoxamine [extracellular]. HMR_5010, no gene assigned.
- pyridoxamine [extracellular] => pyridoxamine [cytosol]. (reversible), no gene assigned.
- spermine [cytosol] => spermine [extracellular]. HMR_5013, encoded by SLC22A1.
- spermine [extracellular] => spermine [cytosol]. (reversible), encoded by SLC22A1.
- spermine [cytosol] => spermine [peroxisome]. HMR_6928, no gene assigned.
- spermine [peroxisome] => spermine [cytosol]. (reversible), no gene assigned.
- glucose [cytosol] => glucose [extracellular]. HMR_5029, encoded by SLC2A3 or SLC2A9 or SLC2A1 or SLC2A11 or SLC2A8 or SLC5A2 or SLC2A5 or SLC2A12 or SLC2A6 or SLC2A2 or SLC2A14 or SLC2A4 or SLC2A7 or SLC2A10.
- glucose [extracellular] + Na+ [extracellular] => glucose [cytosol] + Na+ [cytosol]. HMR_5450, encoded by SLC5A9 or SLC5A2 or SLC5A12 or SLC5A10 or SLC5A11.
- glucose [cytosol] => glucose [Golgi apparatus]. HMR_7675, encoded by SLC2A1.
- glucose [Golgi apparatus] => glucose [cytosol]. (reversible), encoded by SLC2A1.
- glucose [cytosol] => glucose [endoplasmic reticulum]. HMR_5027, encoded by SLC2A1.
- glucose [endoplasmic reticulum] => glucose [cytosol]. (reversible), encoded by SLC2A1.
- glucose [cytosol] + 2 H+ [cytosol] => glucose [extracellular] + 2 H+ [extracellular]. Transport of D-Glucose  via Proton Symport (reversible) (EC 3.2.1.50), encoded by SLC5A1.
- glucose [extracellular] + 2 Na+ [extracellular] => glucose [cytosol] + 2 Na+ [cytosol]. HMR_8884, encoded by SLC5A1.
- glucose [extracellular] + 2 H+ [extracellular] => glucose [cytosol] + 2 H+ [cytosol]. Transport of D-Glucose  via Proton Symport (EC 3.2.1.50), encoded by SLC5A1.
- glucose [extracellular] => glucose [cytosol]. (reversible), encoded by SLC2A3 or SLC2A9 or SLC2A1 or SLC2A11 or SLC2A8 or SLC5A2 or SLC2A5 or SLC2A12 or SLC2A6 or SLC2A2 or SLC2A14 or SLC2A4 or SLC2A7 or SLC2A10.
- uridine [cytosol] => uridine [extracellular]. HMR_5035, encoded by SLC29A1 or SLC29A2.
- Na+ [extracellular] + uridine [extracellular] => Na+ [cytosol] + uridine [cytosol]. HMR_6351, encoded by SLC28A2 or SLC28A1.
- uridine [cytosol] => uridine [mitochondria]. HMR_7719, encoded by SLC29A1.
- uridine [mitochondria] => uridine [cytosol]. (reversible), encoded by SLC29A1.
- uridine [cytosol] => uridine [lysosome]. HMR_7718, encoded by SLC29A3.
- uridine [lysosome] => uridine [cytosol]. (reversible), encoded by SLC29A3.
- H+ [cytosol] + uridine [cytosol] => H+ [extracellular] + uridine [extracellular]. Uridine Transport in via Proton Symport Reversible (reversible), encoded by SLC28A3.
- 2 Na+ [extracellular] + uridine [extracellular] => 2 Na+ [cytosol] + uridine [cytosol]. HMR_6358, encoded by SLC28A3.
- H+ [extracellular] + uridine [extracellular] => H+ [cytosol] + uridine [cytosol]. Uridine Transport in via Proton Symport Reversible, encoded by SLC28A3.
- uridine [extracellular] => uridine [cytosol]. (reversible), encoded by SLC29A1 or SLC29A2.
- deoxyadenosine [extracellular] + Na+ [extracellular] => deoxyadenosine [cytosol] + Na+ [cytosol]. HMR_5039, encoded by SLC28A1.
- deoxyadenosine [cytosol] => deoxyadenosine [extracellular]. HMR_6367, encoded by SLC29A1 or SLC29A2.
- deoxyadenosine [extracellular] + 2 Na+ [extracellular] => deoxyadenosine [cytosol] + 2 Na+ [cytosol]. HMR 6363, encoded by SLC28A3.
- deoxyadenosine [extracellular] => deoxyadenosine [cytosol]. (reversible), encoded by SLC29A1 or SLC29A2.
- deoxycytidine [extracellular] + Na+ [extracellular] => deoxycytidine [cytosol] + Na+ [cytosol]. HMR_5040, encoded by SLC28A1.
- deoxycytidine [cytosol] => deoxycytidine [extracellular]. HMR_6368, encoded by SLC29A1 or SLC29A2.
- deoxycytidine [extracellular] + 2 Na+ [extracellular] => deoxycytidine [cytosol] + 2 Na+ [cytosol]. HMR 6364, encoded by SLC28A3.
- deoxycytidine [cytosol] => deoxycytidine [mitochondria]. HMR_8475, encoded by SLC29A1 or SLC29A2.
- deoxycytidine [mitochondria] => deoxycytidine [cytosol]. (reversible), encoded by SLC29A1 or SLC29A2.
- deoxycytidine [cytosol] => deoxycytidine [nucleus]. HMR 8476, encoded by SLC29A1 or SLC29A2.
- deoxycytidine [nucleus] => deoxycytidine [cytosol]. (reversible), encoded by SLC29A1 or SLC29A2.
- deoxycytidine [extracellular] => deoxycytidine [cytosol]. (reversible), encoded by SLC29A1 or SLC29A2.
- deoxyguanosine [extracellular] + Na+ [extracellular] => deoxyguanosine [cytosol] + Na+ [cytosol]. HMR_5041, encoded by SLC28A2.
- deoxyguanosine [cytosol] => deoxyguanosine [extracellular]. HMR_6366, encoded by SLC29A1 or SLC29A2.
- deoxyguanosine [extracellular] + 2 Na+ [extracellular] => deoxyguanosine [cytosol] + 2 Na+ [cytosol]. HMR 6359, encoded by SLC28A3.
- deoxyguanosine [cytosol] => deoxyguanosine [mitochondria]. HMR_4997, encoded by SLC29A1 or SLC29A2.
- deoxyguanosine [extracellular] => deoxyguanosine [cytosol]. (reversible), encoded by SLC29A1 or SLC29A2.
- apoA1 [cytosol] => apoA1 [extracellular]. HMR_5206, no gene assigned.
- apoA1 [extracellular] => apoA1 [lysosome]. HMR_5204, no gene assigned.
- apoA1 [extracellular] => apoA1 [cytosol]. (reversible), no gene assigned.
- 2 Na+ [extracellular] + taurolithocholate [extracellular] => 2 Na+ [cytosol] + taurolithocholate [cytosol]. HMR_5435, encoded by SLC10A1 or SLC10A2.
- 2 Na+ [extracellular] + tauroursodeoxycholate [extracellular] => 2 Na+ [cytosol] + tauroursodeoxycholate [cytosol]. HMR_5437, encoded by SLC10A1 or SLC10A2.
- ATP [cytosol] + H2O [cytosol] + S-glutathionyl-2-4-dinitrobenzene [cytosol] => ADP [cytosol] + Pi [cytosol] + S-glutathionyl-2-4-dinitrobenzene [extracellular]. HMR_5444, encoded by ABCC5.
- ATP [cytosol] + H2O [cytosol] + S-glutathionyl-ethacrynic acid [cytosol] => ADP [cytosol] + Pi [cytosol] + S-glutathionyl-ethacrynic acid [extracellular]. HMR_5445, encoded by ABCC5.
- Fe2+ [extracellular] + H+ [extracellular] => Fe2+ [cytosol] + H+ [cytosol]. HMR_5987, encoded by SLC11A1 or SLC11A2 or SLC40A1.
- Fe2+ [cytosol] => Fe2+ [extracellular]. HMR_9197, encoded by SLC40A1.
- Fe2+ [cytosol] => Fe2+ [mitochondria]. HMR_5420, encoded by SLC25A37 or SLC25A28.
- H+ [extracellular] + zinc [extracellular] => H+ [cytosol] + zinc [cytosol]. HMR_5989, encoded by SLC7A6 or SLC39A14 or SLC11A2 or SLC39A8 or SLC39A5 or SLC39A6 or SLC39A3 or SLC39A1 or SLC39A4 or SLC39A2 or SLC39A10.
- zinc [cytosol] => zinc [extracellular]. HMR_6370, encoded by SLC30A1.
- thyroxine [cytosol] => thyroxine [extracellular]. HMR_6055, encoded by SLCO4A1 or SLCO1B1 or SLCO1C1 or SLC16A2 or SLCO3A1.
- thyroxine [extracellular] => thyroxine [cytosol]. (reversible), encoded by SLCO4A1 or SLCO1B1 or SLCO1C1 or SLC16A2 or SLCO3A1.
- triiodothyronine [cytosol] => triiodothyronine [extracellular]. HMR_6056, encoded by SLC16A2.
- triiodothyronine [extracellular] => triiodothyronine [cytosol]. (reversible), encoded by SLC16A2.
- triiodothyronine [cytosol] => triiodothyronine [endoplasmic reticulum]. HMR_6797, no gene assigned.
- triiodothyronine [endoplasmic reticulum] => triiodothyronine [cytosol]. (reversible), no gene assigned.
- H+ [extracellular] + thiamin [extracellular] => H+ [cytosol] + thiamin [cytosol]. HMR_6059, encoded by SLC19A2 or SLC19A3.
- H+ [extracellular] + thiamin [cytosol] => H+ [cytosol] + thiamin [extracellular]. Thiamine Transport in via Proton Antiport (reversible), encoded by SLC19A2 or SLC19A3.
- H+ [cytosol] + thiamin [extracellular] => H+ [extracellular] + thiamin [cytosol]. Thiamine Transport in via Proton Antiport, encoded by SLC19A2 or SLC19A3.
- noradrenaline [cytosol] => noradrenaline [extracellular]. HMR_6241, encoded by SLC22A2 or SLC22A3 or SLC29A4 or SLC22A1.
- 2 Na+ [extracellular] + noradrenaline [extracellular] => 2 Na+ [cytosol] + noradrenaline [cytosol]. HMR_6242, encoded by SLC6A2 or SLC6A3.
- Na+ [extracellular] + noradrenaline [extracellular] => Na+ [cytosol] + noradrenaline [cytosol]. HMR 9615, encoded by SLC6A2 or SLC6A3.
- noradrenaline [extracellular] => noradrenaline [cytosol]. (reversible), encoded by SLC22A2 or SLC22A3 or SLC29A4 or SLC22A1.
- serotonin [cytosol] => serotonin [extracellular]. HMR_6243, encoded by SLC22A2 or SLC22A3 or SLC29A4 or SLC22A1.
- 2 K+ [cytosol] + 2 Na+ [extracellular] + serotonin [extracellular] => 2 K+ [extracellular] + 2 Na+ [cytosol] + serotonin [cytosol]. HMR_6244, encoded by SLC6A4.
- H+ [cytosol] + serotonin [cytosol] => H+ [extracellular] + serotonin [extracellular]. Serotonin Transport by Ent4 (reversible), encoded by SLC29A4.
- H+ [extracellular] + serotonin [extracellular] => H+ [cytosol] + serotonin [cytosol]. Serotonin Transport by Ent4, encoded by SLC29A4.
- serotonin [extracellular] => serotonin [cytosol]. (reversible), encoded by SLC22A2 or SLC22A3 or SLC29A4 or SLC22A1.
- prostaglandin E2 [extracellular] => prostaglandin E2 [cytosol]. HMR_6246, encoded by SLC22A2 or SLC22A3 or SLCO2A1 or SLC22A1 or SLCO3A1.
- ATP [cytosol] + H2O [cytosol] + prostaglandin E2 [cytosol] => ADP [cytosol] + Pi [cytosol] + prostaglandin E2 [extracellular]. HMR_8935, encoded by ABCC4.
- prostaglandin F2alpha [extracellular] => prostaglandin F2alpha [cytosol]. HMR_6247, encoded by SLC22A2 or SLC22A3 or SLCO2A1 or SLC22A1.
- thromboxane B2 [cytosol] => thromboxane B2 [extracellular]. HMR_6253, encoded by SLC22A10.
- thromboxane B2 [extracellular] => thromboxane B2 [cytosol]. (reversible), encoded by SLC22A10.
- leukotriene A4 [cytosol] => leukotriene A4 [extracellular]. HMR_6254, encoded by SLC22A10.
- leukotriene A4 [extracellular] => leukotriene A4 [cytosol]. (reversible), encoded by SLC22A10.
- leukotriene A4 [cytosol] => leukotriene A4 [nucleus]. HMR_1094, no gene assigned.
- leukotriene A4 [nucleus] => leukotriene A4 [cytosol]. (reversible), no gene assigned.
- leukotriene A4 [cytosol] => leukotriene A4 [endoplasmic reticulum]. HMR_8914, no gene assigned.
- leukotriene A4 [endoplasmic reticulum] => leukotriene A4 [cytosol]. (reversible), no gene assigned.
- leukotriene B4 [cytosol] => leukotriene B4 [extracellular]. HMR_6255, encoded by SLC22A10.
- leukotriene B4 [extracellular] => leukotriene B4 [cytosol]. (reversible), encoded by SLC22A10.
- leukotriene B4 [cytosol] => leukotriene B4 [peroxisome]. HMR 1104, no gene assigned.
- leukotriene B4 [peroxisome] => leukotriene B4 [cytosol]. (reversible), no gene assigned.
- leukotriene F4 [cytosol] => leukotriene F4 [extracellular]. HMR_6256, encoded by SLC22A10.
- leukotriene F4 [extracellular] => leukotriene F4 [cytosol]. (reversible), encoded by SLC22A10.
- reverse triiodthyronine [cytosol] => reverse triiodthyronine [extracellular]. HMR_6257, encoded by SLCO4A1 or SLCO1B1 or SLCO1C1.
- reverse triiodthyronine [extracellular] => reverse triiodthyronine [cytosol]. (reversible), encoded by SLCO4A1 or SLCO1B1 or SLCO1C1.
- prostaglandin A1 [cytosol] => prostaglandin A1 [extracellular]. HMR_6259, encoded by SLC22A10.
- prostaglandin A1 [extracellular] => prostaglandin A1 [cytosol]. (reversible), encoded by SLC22A10.
- prostaglandin B1 [cytosol] => prostaglandin B1 [extracellular]. HMR_6261, encoded by SLC22A10.
- prostaglandin B1 [extracellular] => prostaglandin B1 [cytosol]. (reversible), encoded by SLC22A10.
- prostaglandin B2 [cytosol] => prostaglandin B2 [extracellular]. HMR_6262, encoded by SLC22A10.
- prostaglandin B2 [extracellular] => prostaglandin B2 [cytosol]. (reversible), encoded by SLC22A10.
- prostaglandin C1 [cytosol] => prostaglandin C1 [extracellular]. HMR_6263, encoded by SLC22A10.
- prostaglandin C1 [extracellular] => prostaglandin C1 [cytosol]. (reversible), encoded by SLC22A10.
- prostaglandin C2 [cytosol] => prostaglandin C2 [extracellular]. HMR_6264, encoded by SLC22A10.
- prostaglandin C2 [extracellular] => prostaglandin C2 [cytosol]. (reversible), encoded by SLC22A10.
- prostaglandin D1 [cytosol] => prostaglandin D1 [extracellular]. HMR_6265, encoded by SLC22A10.
- prostaglandin D1 [extracellular] => prostaglandin D1 [cytosol]. (reversible), encoded by SLC22A10.
- prostaglandin D2 [extracellular] => prostaglandin D2 [cytosol]. HMR_6266, encoded by SLCO2A1.
- deoxyinosine [extracellular] + Na+ [extracellular] => deoxyinosine [cytosol] + Na+ [cytosol]. HMR_6354, encoded by SLC28A2 or SLC28A3.
- deoxyinosine [cytosol] => deoxyinosine [extracellular]. HMR_6369, encoded by SLC29A1 or SLC29A2.
- deoxyinosine [extracellular] + 2 Na+ [extracellular] => deoxyinosine [cytosol] + 2 Na+ [cytosol]. HMR 6365, encoded by SLC28A3.
- ATP [cytosol] + H2O [cytosol] + sulfotaurolithocholate [cytosol] => ADP [cytosol] + Pi [cytosol] + sulfotaurolithocholate [extracellular]. HMR_6392, encoded by ABCC1.
- Na+ [extracellular] + sulfotaurolithocholate [extracellular] => Na+ [cytosol] + sulfotaurolithocholate [cytosol]. HMR 9621, encoded by SLC10A6.
- alpha-tocotrienol [cytosol] => alpha-tocotrienol [extracellular]. HMR_6424, no gene assigned.
- alpha-tocotrienol [extracellular] => alpha-tocotrienol [cytosol]. (reversible), no gene assigned.
- alpha-tocotrienol [cytosol] => alpha-tocotrienol [endoplasmic reticulum]. HMR_6425, no gene assigned.
- alpha-tocotrienol [endoplasmic reticulum] => alpha-tocotrienol [cytosol]. (reversible), no gene assigned.
- gamma-tocopherol [cytosol] => gamma-tocopherol [extracellular]. HMR_6462, no gene assigned.
- gamma-tocopherol [extracellular] => gamma-tocopherol [cytosol]. (reversible), no gene assigned.
- gamma-tocopherol [cytosol] => gamma-tocopherol [endoplasmic reticulum]. HMR_6463, no gene assigned.
- gamma-tocopherol [endoplasmic reticulum] => gamma-tocopherol [cytosol]. (reversible), no gene assigned.
- alpha-tocopherol [cytosol] => alpha-tocopherol [extracellular]. HMR_6474, encoded by NPC1L1 or SCARB1.
- alpha-tocopherol [extracellular] => alpha-tocopherol [cytosol]. (reversible), encoded by NPC1L1 or SCARB1.
- alpha-tocopherol [cytosol] => alpha-tocopherol [endoplasmic reticulum]. HMR_6475, no gene assigned.
- alpha-tocopherol [endoplasmic reticulum] => alpha-tocopherol [cytosol]. (reversible), no gene assigned.
- hydrogen-cyanide [cytosol] => hydrogen-cyanide [extracellular]. HMR_6516, no gene assigned.
- hydrogen-cyanide [extracellular] => hydrogen-cyanide [cytosol]. (reversible), no gene assigned.
- Ca2+ [cytosol] + 3 Na+ [extracellular] => Ca2+ [extracellular] + 3 Na+ [cytosol]. HMR_7630, encoded by SLC8A3 or SLC8A2 or SLC8A1.
- Ca2+ [extracellular] + 4 Na+ [cytosol] + NH4+ [extracellular] => Ca2+ [cytosol] + 4 Na+ [extracellular] + NH4+ [cytosol]. Na+/Ca2+-NH4+ Antiport, encoded by SLC24A1 or SLC24A2.
- Ca2+ [cytosol] + K+ [cytosol] + 4 Na+ [extracellular] => Ca2+ [extracellular] + K+ [extracellular] + 4 Na+ [cytosol]. HMR_7631, encoded by SLC24A1 or SLC24A4 or SLC24A2 or SLC24A3 or SLC24A5.
- Ca2+ [cytosol] + 4 Na+ [extracellular] + NH3 [cytosol] => Ca2+ [extracellular] + 4 Na+ [cytosol] + NH3 [extracellular]. HMR_7632, encoded by SLC24A1 or SLC24A2.
- Ca2+ [cytosol] + 4 Na+ [extracellular] + NH4+ [cytosol] => Ca2+ [extracellular] + 4 Na+ [cytosol] + NH4+ [extracellular]. Na+/Ca2+-NH4+ Antiport (reversible), encoded by SLC24A1 or SLC24A2.
- ATP + 2 Ca2+ + H2O => pmet_HMR_7629 in the cytosol. (arm), encoded by ATP2C1 or ATP2B4 or ATP2C2 or ATP2B3 or ATP2B1 or ATP2A3 or ATP2B2 or ATP2A2 or ATP2A1.
- pmet_HMR_7629 [cytosol] + 2.1368e-06 prot_P98194 [extracellular] => ADP [cytosol] + 2 Ca2+ [extracellular] + Pi [cytosol]. (No1), encoded by ATP2C1.
- pmet_HMR_7629 [cytosol] + 2.1368e-06 prot_P23634 [extracellular] => ADP [cytosol] + 2 Ca2+ [extracellular] + Pi [cytosol]. (No2), encoded by ATP2B4.
- pmet_HMR_7629 [cytosol] + 2.1368e-06 prot_O75185 [extracellular] => ADP [cytosol] + 2 Ca2+ [extracellular] + Pi [cytosol]. (No3), encoded by ATP2C2.
- pmet_HMR_7629 [cytosol] + 2.1368e-06 prot_Q16720 [extracellular] => ADP [cytosol] + 2 Ca2+ [extracellular] + Pi [cytosol]. (No4), encoded by ATP2B3.
- pmet_HMR_7629 [cytosol] + 2.1368e-06 prot_P20020 [extracellular] => ADP [cytosol] + 2 Ca2+ [extracellular] + Pi [cytosol]. (No5), encoded by ATP2B1.
- pmet_HMR_7629 [cytosol] + 2.1368e-06 prot_Q93084 [extracellular] => ADP [cytosol] + 2 Ca2+ [extracellular] + Pi [cytosol]. (No6), encoded by ATP2A3.
- pmet_HMR_7629 [cytosol] + 2.1368e-06 prot_Q01814 [extracellular] => ADP [cytosol] + 2 Ca2+ [extracellular] + Pi [cytosol]. (No7), encoded by ATP2B2.
- pmet_HMR_7629 [cytosol] + 2.1368e-06 prot_P16615 [extracellular] => ADP [cytosol] + 2 Ca2+ [extracellular] + Pi [cytosol]. (No8), encoded by ATP2A2.
- pmet_HMR_7629 [cytosol] + 2.1368e-06 prot_O14983 [extracellular] => ADP [cytosol] + 2 Ca2+ [extracellular] + Pi [cytosol]. (No9), encoded by ATP2A1.
- PNP [cytosol] => PNP [extracellular]. HMR_7690, no gene assigned.
- PNP [extracellular] => PNP [cytosol]. (reversible), no gene assigned.
- ATP [cytosol] + cAMP [cytosol] + H2O [cytosol] => ADP [cytosol] + cAMP [extracellular] + Pi [cytosol]. HMR_7691, encoded by ABCC5 or ABCC4.
- ATP [cytosol] + cGMP [cytosol] + H2O [cytosol] => ADP [cytosol] + cGMP [extracellular] + Pi [cytosol]. HMR_7692, encoded by ABCC5 or ABCC4.
- heme [cytosol] => heme [extracellular]. HMR_7735, encoded by SLC46A1.
- heme [extracellular] => heme [cytosol]. (reversible), encoded by SLC46A1.
- heme [cytosol] => heme [mitochondria]. HMR_4760, encoded by ABCB6.
- heme [mitochondria] => heme [cytosol]. (reversible), encoded by ABCB6.
- ethanolamine [cytosol] => ethanolamine [extracellular]. HMR_7896, no gene assigned.
- ethanolamine [extracellular] => ethanolamine [cytosol]. (reversible), no gene assigned.
- ITP [cytosol] => ITP [extracellular]. HMR 7898, no gene assigned.
- ITP [extracellular] => ITP [cytosol]. (reversible), no gene assigned.
- dITP [cytosol] => dITP [extracellular]. HMR 7900, no gene assigned.
- dITP [extracellular] => dITP [cytosol]. (reversible), no gene assigned.
- ATP [cytosol] + estrone-glucuronide [cytosol] + H2O [cytosol] => ADP [cytosol] + estrone-glucuronide [extracellular] + Pi [cytosol]. HMR_7964, encoded by ABCC3.
- androsterone-glucuronide [cytosol] + ATP [cytosol] + H2O [cytosol] => ADP [cytosol] + androsterone-glucuronide [extracellular] + Pi [cytosol]. HMR_7967, encoded by ABCC1.
- ATP [cytosol] + etiocholan-3alpha-ol-17-one 3-glucuronide [cytosol] + H2O [cytosol] => ADP [cytosol] + etiocholan-3alpha-ol-17-one 3-glucuronide [extracellular] + Pi [cytosol]. HMR_7982, encoded by ABCC1.
- 16-glucuronide-estriol [cytosol] + ATP [cytosol] + H2O [cytosol] => 16-glucuronide-estriol [extracellular] + ADP [cytosol] + Pi [cytosol]. HMR_7986, encoded by ABCC1.
- 5alpha-dihydrotestosterone-glucuronide [cytosol] + ATP [cytosol] + H2O [cytosol] => 5alpha-dihydrotestosterone-glucuronide [extracellular] + ADP [cytosol] + Pi [cytosol]. HMR_7990, encoded by ABCC1.
- vitamin D2 [cytosol] => vitamin D2 [extracellular]. HMR_7994, no gene assigned.
- vitamin D2 [extracellular] => vitamin D2 [cytosol]. (reversible), no gene assigned.
- vitamin D2 [cytosol] => vitamin D2 [mitochondria]. HMR_7995, no gene assigned.
- vitamin D2 [mitochondria] => vitamin D2 [cytosol]. (reversible), no gene assigned.
- L-lysine [cytosol] => L-lysine [extracellular]. HMR 8023, no gene assigned.
- L-lysine [extracellular] => L-lysine [nucleus]. Peptide (Lysine) Nuclear Transport via Diffusion (EC 3.1.4.17), no gene assigned.
- L-lysine [nucleus] => L-lysine [extracellular]. Peptide (Lysine) Nuclear Transport via Diffusion (reversible) (EC 3.1.4.17), no gene assigned.
- L-lysine [extracellular] => L-lysine [cytosol]. (reversible), no gene assigned.
- debrisoquin [cytosol] => debrisoquin [extracellular]. HMR_8031, encoded by SLC22A2.
- debrisoquin [extracellular] => debrisoquin [cytosol]. (reversible), encoded by SLC22A2.
- antipyrine [cytosol] => antipyrine [extracellular]. HMR_8042, no gene assigned.
- antipyrine [extracellular] => antipyrine [cytosol]. (reversible), no gene assigned.
- ebastine [cytosol] => ebastine [extracellular]. HMR_8057, no gene assigned.
- ebastine [extracellular] => ebastine [cytosol]. (reversible), no gene assigned.
- acetyl-CoA [cytosol] => acetyl-CoA [Golgi apparatus]. HMR_8225, encoded by SLC33A1.
- acetyl-CoA [Golgi apparatus] => acetyl-CoA [cytosol]. (reversible), encoded by SLC33A1.
- acetyl-CoA [cytosol] => acetyl-CoA [endoplasmic reticulum]. Acetyl Coenzyme A Transport, encoded by SLC33A1.
- acetyl-CoA [endoplasmic reticulum] => acetyl-CoA [cytosol]. Acetyl Coenzyme A Transport (reversible), encoded by SLC33A1.
- L-arabinose [cytosol] => L-arabinose [extracellular]. HMR_8340, no gene assigned.
- L-arabinose [extracellular] => L-arabinose [cytosol]. (reversible), no gene assigned.
- acetone [extracellular] + H+ [extracellular] => acetone [cytosol] + H+ [cytosol]. HMR_8364, encoded by SLC16A7 or SLC16A3 or SLC16A1.
- acetone [cytosol] + H+ [inner mitochondria] => acetone [mitochondria] + H+ [mitochondria]. HMR_8365, encoded by SLC16A1.
- acetone [mitochondria] => acetone [extracellular]. Free Diffusion, no gene assigned.
- chitin-component [cytosol] => chitin-component [extracellular]. HMR 8374, no gene assigned.
- chitin-component [extracellular] => chitin-component [cytosol]. (reversible), no gene assigned.
- maltodecaose [cytosol] => maltodecaose [extracellular]. HMR 8567, no gene assigned.
- maltodecaose [extracellular] => maltodecaose [cytosol]. (reversible), no gene assigned.
- maltose [cytosol] => maltose [extracellular]. HMR_8586, encoded by SLC2A3.
- maltose [extracellular] => maltose [cytosol]. (reversible), encoded by SLC2A3.
- limonene [cytosol] => limonene [extracellular]. HMR_8595, no gene assigned.
- limonene [extracellular] => limonene [cytosol]. (reversible), no gene assigned.
- cytosine [cytosol] => cytosine [extracellular]. HMR_8636, encoded by SLC29A2.
- cytosine [extracellular] => cytosine [cytosol]. (reversible), encoded by SLC29A2.
- cortisol [cytosol] => cortisol [extracellular]. HMR_8678, no gene assigned.
- cortisol [extracellular] => cortisol [cytosol]. (reversible), no gene assigned.
- beta-carotene [cytosol] => beta-carotene [extracellular]. HMR_8696, no gene assigned.
- beta-carotene [extracellular] => beta-carotene [cytosol]. (reversible), no gene assigned.
- dehydroascorbic acid [cytosol] => dehydroascorbic acid [extracellular]. HMR_8846, encoded by SLC2A3 or SLC2A1 or SLC2A4.
- dehydroascorbic acid [extracellular] => dehydroascorbic acid [cytosol]. (reversible), encoded by SLC2A3 or SLC2A1 or SLC2A4.
- ATP [cytosol] + H2O [cytosol] + testosterone glucuronide [cytosol] => ADP [cytosol] + Pi [cytosol] + testosterone glucuronide [extracellular]. HMR_8850, encoded by ABCC1.
- XTP [cytosol] => XTP [extracellular]. HMR_9173, no gene assigned.
- XTP [extracellular] => XTP [cytosol]. (reversible), no gene assigned.
- etiocholanolone [cytosol] => etiocholanolone [extracellular]. HMR 9178, no gene assigned.
- etiocholanolone [extracellular] => etiocholanolone [cytosol]. (reversible), no gene assigned.
- etiocholanolone [cytosol] => etiocholanolone [endoplasmic reticulum]. HMR 9177, no gene assigned.
- etiocholanolone [endoplasmic reticulum] => etiocholanolone [cytosol]. (reversible), no gene assigned.
- ATP [cytosol] + etiocholanolone [cytosol] + H2O [cytosol] + 9.4162e-05 prot_P08183 [extracellular] => ADP [cytosol] + etiocholanolone [extracellular] + H+ [cytosol] + Pi [cytosol]. Transport of 3Alpha-Hydroxy-5Beta-Androstan-17-One, Extracellular (No1), encoded by ABCB1.
- ADP-glucose [cytosol] => ADP-glucose [extracellular]. HMR_9183, no gene assigned.
- ADP-glucose [extracellular] => ADP-glucose [cytosol]. (reversible), no gene assigned.
- ADP-mannose [cytosol] => ADP-mannose [extracellular]. HMR 9184, no gene assigned.
- ADP-mannose [extracellular] => ADP-mannose [cytosol]. (reversible), no gene assigned.
- D-ribulose [cytosol] => D-ribulose [extracellular]. HMR 9185, no gene assigned.
- D-ribulose [extracellular] => D-ribulose [cytosol]. (reversible), no gene assigned.
- glycodeoxycholate [cytosol] => glycodeoxycholate [extracellular]. HMR 9189, no gene assigned.
- glycodeoxycholate [extracellular] => glycodeoxycholate [cytosol]. (reversible), no gene assigned.
- adrenaline [cytosol] => adrenaline [extracellular]. HMR_9192, encoded by SLC22A2 or SLC29A4 or SLC22A1.
- adrenaline [extracellular] => adrenaline [cytosol]. (reversible), encoded by SLC22A2 or SLC29A4 or SLC22A1.
- agmatine [cytosol] => agmatine [extracellular]. HMR_9193, encoded by SLC22A2.
- agmatine [extracellular] => agmatine [cytosol]. (reversible), encoded by SLC22A2.
- creatinine [cytosol] => creatinine [extracellular]. HMR_9195, encoded by SLC22A2.
- creatinine [extracellular] + H+ [extracellular] => creatinine [cytosol] + H+ [cytosol]. HMR 9619, encoded by SLC47A1 or SLC47A2.
- creatinine [extracellular] => creatinine [cytosol]. (reversible), encoded by SLC22A2.
- 1-methylnicotinamide [cytosol] => 1-methylnicotinamide [extracellular]. HMR_9618, encoded by SLC22A2 or SLC22A1.
- 1-methylnicotinamide [extracellular] => 1-methylnicotinamide [cytosol]. (reversible), encoded by SLC22A2 or SLC22A1.
- glycophosphatidylinositol-(GPI)-anchored-protein-precursor [cytosol] => glycophosphatidylinositol-(GPI)-anchored-protein-precursor [extracellular]. HMR_9731, no gene assigned.
- glycophosphatidylinositol-(GPI)-anchored-protein-precursor [extracellular] => glycophosphatidylinositol-(GPI)-anchored-protein-precursor [cytosol]. (reversible), no gene assigned.